One subsystem of ecModel (SysBioChalmers/EnzymeConstrained_humanModels), a genome-scale metabolic model of Homo sapiens: 296 reactions and 36 genes (part 2 of 2).

- 0.0030259 prot_Q53EU6 [extracellular] + pmet_HMR_0521 [cytosol] → 1-acylglycerol-3P-hexecose [cytosol] + CoA [cytosol]. (No2), encoded by GPAT3.
- 0.0030259 prot_Q86UL3 [extracellular] + pmet_HMR_0521 [cytosol] → 1-acylglycerol-3P-hexecose [cytosol] + CoA [cytosol]. (No3), encoded by GPAT4.
- linolenoyl-CoA + sn-glycerol-3-phosphate → pmet_HMR_0522 in the cytosol. (arm), encoded by GPAM or GPAT3 or GPAT4.
- 0.0030259 prot_Q9HCL2 [extracellular] + pmet_HMR_0522 [cytosol] → 1-acylglycerol-3P-linolen [cytosol] + CoA [cytosol]. (No1), encoded by GPAM.
- 0.0030259 prot_Q53EU6 [extracellular] + pmet_HMR_0522 [cytosol] → 1-acylglycerol-3P-linolen [cytosol] + CoA [cytosol]. (No2), encoded by GPAT3.
- 0.0030259 prot_Q86UL3 [extracellular] + pmet_HMR_0522 [cytosol] → 1-acylglycerol-3P-linolen [cytosol] + CoA [cytosol]. (No3), encoded by GPAT4.
- (6Z,9Z,12Z,15Z)-octadecatetraenoyl-CoA + sn-glycerol-3-phosphate → pmet_HMR_0523 in the cytosol. (arm), encoded by GPAM or GPAT3 or GPAT4.
- 0.0030259 prot_Q9HCL2 [extracellular] + pmet_HMR_0523 [cytosol] → 1-acylglycerol-3P-6,9,12,15-octa [cytosol] + CoA [cytosol]. (No1), encoded by GPAM.
- 0.0030259 prot_Q53EU6 [extracellular] + pmet_HMR_0523 [cytosol] → 1-acylglycerol-3P-6,9,12,15-octa [cytosol] + CoA [cytosol]. (No2), encoded by GPAT3.
- 0.0030259 prot_Q86UL3 [extracellular] + pmet_HMR_0523 [cytosol] → 1-acylglycerol-3P-6,9,12,15-octa [cytosol] + CoA [cytosol]. (No3), encoded by GPAT4.
- (8Z,11Z,14Z,17Z)-eicosatetraenoyl-CoA + sn-glycerol-3-phosphate → pmet_HMR_0524 in the cytosol. (arm), encoded by GPAM or GPAT3 or GPAT4.
- 0.0030259 prot_Q9HCL2 [extracellular] + pmet_HMR_0524 [cytosol] → 1-acylglycerol-3P-8,11,14,17-eico [cytosol] + CoA [cytosol]. (No1), encoded by GPAM.
- 0.0030259 prot_Q53EU6 [extracellular] + pmet_HMR_0524 [cytosol] → 1-acylglycerol-3P-8,11,14,17-eico [cytosol] + CoA [cytosol]. (No2), encoded by GPAT3.
- 0.0030259 prot_Q86UL3 [extracellular] + pmet_HMR_0524 [cytosol] → 1-acylglycerol-3P-8,11,14,17-eico [cytosol] + CoA [cytosol]. (No3), encoded by GPAT4.
- (5Z,8Z,11Z,14Z,17Z)-eicosapentaenoyl-CoA + sn-glycerol-3-phosphate → pmet_HMR_0525 in the cytosol. (arm), encoded by GPAM or GPAT3 or GPAT4.
- 0.0030259 prot_Q9HCL2 [extracellular] + pmet_HMR_0525 [cytosol] → 1-acylglycerol-3P-5,8,11,14,17-eico [cytosol] + CoA [cytosol]. (No1), encoded by GPAM.
- 0.0030259 prot_Q53EU6 [extracellular] + pmet_HMR_0525 [cytosol] → 1-acylglycerol-3P-5,8,11,14,17-eico [cytosol] + CoA [cytosol]. (No2), encoded by GPAT3.
- 0.0030259 prot_Q86UL3 [extracellular] + pmet_HMR_0525 [cytosol] → 1-acylglycerol-3P-5,8,11,14,17-eico [cytosol] + CoA [cytosol]. (No3), encoded by GPAT4.
- (7Z,10Z,13Z,16Z,19Z)-docosapentaenoyl-CoA + sn-glycerol-3-phosphate → pmet_HMR_0526 in the cytosol. (arm), encoded by GPAM or GPAT3 or GPAT4.
- 0.0030259 prot_Q9HCL2 [extracellular] + pmet_HMR_0526 [cytosol] → 1-acylglycerol-3P-7,10,13,16,19-docosa [cytosol] + CoA [cytosol]. (No1), encoded by GPAM.
- 0.0030259 prot_Q53EU6 [extracellular] + pmet_HMR_0526 [cytosol] → 1-acylglycerol-3P-7,10,13,16,19-docosa [cytosol] + CoA [cytosol]. (No2), encoded by GPAT3.
- 0.0030259 prot_Q86UL3 [extracellular] + pmet_HMR_0526 [cytosol] → 1-acylglycerol-3P-7,10,13,16,19-docosa [cytosol] + CoA [cytosol]. (No3), encoded by GPAT4.
- (9Z,12Z,15Z,18Z,21Z)-tetracosapentaenoyl-CoA + sn-glycerol-3-phosphate → pmet_HMR_0527 in the cytosol. (arm), encoded by GPAM or GPAT3 or GPAT4.
- 0.0030259 prot_Q9HCL2 [extracellular] + pmet_HMR_0527 [cytosol] → 1-acylglycerol-3P-9,12,15,18,21-tetra [cytosol] + CoA [cytosol]. (No1), encoded by GPAM.
- 0.0030259 prot_Q53EU6 [extracellular] + pmet_HMR_0527 [cytosol] → 1-acylglycerol-3P-9,12,15,18,21-tetra [cytosol] + CoA [cytosol]. (No2), encoded by GPAT3.
- 0.0030259 prot_Q86UL3 [extracellular] + pmet_HMR_0527 [cytosol] → 1-acylglycerol-3P-9,12,15,18,21-tetra [cytosol] + CoA [cytosol]. (No3), encoded by GPAT4.
- (6Z,9Z,12Z,15Z,18Z,21Z)-tetracosahexaenoyl-CoA + sn-glycerol-3-phosphate → pmet_HMR_0528 in the cytosol. (arm), encoded by GPAM or GPAT3 or GPAT4.
- 0.0030259 prot_Q9HCL2 [extracellular] + pmet_HMR_0528 [cytosol] → 1-acylglycerol-3P-6,9,12,15,18,21-tetra [cytosol] + CoA [cytosol]. (No1), encoded by GPAM.
- 0.0030259 prot_Q53EU6 [extracellular] + pmet_HMR_0528 [cytosol] → 1-acylglycerol-3P-6,9,12,15,18,21-tetra [cytosol] + CoA [cytosol]. (No2), encoded by GPAT3.
- 0.0030259 prot_Q86UL3 [extracellular] + pmet_HMR_0528 [cytosol] → 1-acylglycerol-3P-6,9,12,15,18,21-tetra [cytosol] + CoA [cytosol]. (No3), encoded by GPAT4.
- (4Z,7Z,10Z,13Z,16Z,19Z)-docosahexaenoyl-CoA + sn-glycerol-3-phosphate → pmet_HMR_0529 in the cytosol. (arm), encoded by GPAM or GPAT3 or GPAT4.
- 0.0030259 prot_Q9HCL2 [extracellular] + pmet_HMR_0529 [cytosol] → 1-acylglycerol-3P-4,7,10,13,16,19-doco [cytosol] + CoA [cytosol]. (No1), encoded by GPAM.
- 0.0030259 prot_Q53EU6 [extracellular] + pmet_HMR_0529 [cytosol] → 1-acylglycerol-3P-4,7,10,13,16,19-doco [cytosol] + CoA [cytosol]. (No2), encoded by GPAT3.
- 0.0030259 prot_Q86UL3 [extracellular] + pmet_HMR_0529 [cytosol] → 1-acylglycerol-3P-4,7,10,13,16,19-doco [cytosol] + CoA [cytosol]. (No3), encoded by GPAT4.
- (11Z,14Z,17Z)-eicosatrienoyl-CoA + sn-glycerol-3-phosphate → pmet_HMR_0530 in the cytosol. (arm), encoded by GPAM or GPAT3 or GPAT4.
- 0.0030259 prot_Q9HCL2 [extracellular] + pmet_HMR_0530 [cytosol] → 1-acylglycerol-3P-11,14,17-eico [cytosol] + CoA [cytosol]. (No1), encoded by GPAM.
- 0.0030259 prot_Q53EU6 [extracellular] + pmet_HMR_0530 [cytosol] → 1-acylglycerol-3P-11,14,17-eico [cytosol] + CoA [cytosol]. (No2), encoded by GPAT3.
- 0.0030259 prot_Q86UL3 [extracellular] + pmet_HMR_0530 [cytosol] → 1-acylglycerol-3P-11,14,17-eico [cytosol] + CoA [cytosol]. (No3), encoded by GPAT4.
- 13,16,19-docosatrienoyl-CoA + sn-glycerol-3-phosphate → pmet_HMR_0531 in the cytosol. (arm), encoded by GPAM or GPAT3 or GPAT4.
- 0.0030259 prot_Q9HCL2 [extracellular] + pmet_HMR_0531 [cytosol] → 1-acylglycerol-3P-13,16,19-doco [cytosol] + CoA [cytosol]. (No1), encoded by GPAM.
- 0.0030259 prot_Q53EU6 [extracellular] + pmet_HMR_0531 [cytosol] → 1-acylglycerol-3P-13,16,19-doco [cytosol] + CoA [cytosol]. (No2), encoded by GPAT3.
- 0.0030259 prot_Q86UL3 [extracellular] + pmet_HMR_0531 [cytosol] → 1-acylglycerol-3P-13,16,19-doco [cytosol] + CoA [cytosol]. (No3), encoded by GPAT4.
- 10,13,16,19-docosatetraenoyl-CoA + sn-glycerol-3-phosphate → pmet_HMR_0532 in the cytosol. (arm), encoded by GPAM or GPAT3 or GPAT4.
- 0.0030259 prot_Q9HCL2 [extracellular] + pmet_HMR_0532 [cytosol] → 1-acylglycerol-3P-10,13,16,19-doco [cytosol] + CoA [cytosol]. (No1), encoded by GPAM.
- 0.0030259 prot_Q53EU6 [extracellular] + pmet_HMR_0532 [cytosol] → 1-acylglycerol-3P-10,13,16,19-doco [cytosol] + CoA [cytosol]. (No2), encoded by GPAT3.
- 0.0030259 prot_Q86UL3 [extracellular] + pmet_HMR_0532 [cytosol] → 1-acylglycerol-3P-10,13,16,19-doco [cytosol] + CoA [cytosol]. (No3), encoded by GPAT4.
- 12,15,18,21-tetracosatetraenoyl-CoA + sn-glycerol-3-phosphate → pmet_HMR_0533 in the cytosol. (arm), encoded by GPAM or GPAT3 or GPAT4.
- 0.0030259 prot_Q9HCL2 [extracellular] + pmet_HMR_0533 [cytosol] → 1-acylglycerol-3P-12,15,18,21-tetra [cytosol] + CoA [cytosol]. (No1), encoded by GPAM.
- 0.0030259 prot_Q53EU6 [extracellular] + pmet_HMR_0533 [cytosol] → 1-acylglycerol-3P-12,15,18,21-tetra [cytosol] + CoA [cytosol]. (No2), encoded by GPAT3.
- 0.0030259 prot_Q86UL3 [extracellular] + pmet_HMR_0533 [cytosol] → 1-acylglycerol-3P-12,15,18,21-tetra [cytosol] + CoA [cytosol]. (No3), encoded by GPAT4.
- linoleoyl-CoA + sn-glycerol-3-phosphate → pmet_HMR_0534 in the cytosol. (arm), encoded by GPAM or GPAT3 or GPAT4.
- 0.0030259 prot_Q9HCL2 [extracellular] + pmet_HMR_0534 [cytosol] → 1-acylglycerol-3P-lin [cytosol] + CoA [cytosol]. (No1), encoded by GPAM.
- 0.0030259 prot_Q53EU6 [extracellular] + pmet_HMR_0534 [cytosol] → 1-acylglycerol-3P-lin [cytosol] + CoA [cytosol]. (No2), encoded by GPAT3.
- 0.0030259 prot_Q86UL3 [extracellular] + pmet_HMR_0534 [cytosol] → 1-acylglycerol-3P-lin [cytosol] + CoA [cytosol]. (No3), encoded by GPAT4.
- gamma-linolenoyl-CoA + sn-glycerol-3-phosphate → pmet_HMR_0535 in the cytosol. (arm), encoded by GPAM or GPAT3 or GPAT4.
- 0.0030259 prot_Q9HCL2 [extracellular] + pmet_HMR_0535 [cytosol] → 1-acylglycerol-3P-gamma-lin [cytosol] + CoA [cytosol]. (No1), encoded by GPAM.
- 0.0030259 prot_Q53EU6 [extracellular] + pmet_HMR_0535 [cytosol] → 1-acylglycerol-3P-gamma-lin [cytosol] + CoA [cytosol]. (No2), encoded by GPAT3.
- 0.0030259 prot_Q86UL3 [extracellular] + pmet_HMR_0535 [cytosol] → 1-acylglycerol-3P-gamma-lin [cytosol] + CoA [cytosol]. (No3), encoded by GPAT4.
- dihomo-gamma-linolenoyl-CoA + sn-glycerol-3-phosphate → pmet_HMR_0536 in the cytosol. (arm), encoded by GPAM or GPAT3 or GPAT4.
- 0.0030259 prot_Q9HCL2 [extracellular] + pmet_HMR_0536 [cytosol] → 1-acylglycerol-3P-dihomo-gamma [cytosol] + CoA [cytosol]. (No1), encoded by GPAM.
- 0.0030259 prot_Q53EU6 [extracellular] + pmet_HMR_0536 [cytosol] → 1-acylglycerol-3P-dihomo-gamma [cytosol] + CoA [cytosol]. (No2), encoded by GPAT3.
- 0.0030259 prot_Q86UL3 [extracellular] + pmet_HMR_0536 [cytosol] → 1-acylglycerol-3P-dihomo-gamma [cytosol] + CoA [cytosol]. (No3), encoded by GPAT4.
- arachidonyl-CoA + sn-glycerol-3-phosphate → pmet_HMR_0537 in the cytosol. (arm), encoded by GPAM or GPAT3 or GPAT4.
- 0.0030259 prot_Q9HCL2 [extracellular] + pmet_HMR_0537 [cytosol] → 1-acylglycerol-3P-arach [cytosol] + CoA [cytosol]. (No1), encoded by GPAM.
- 0.0030259 prot_Q53EU6 [extracellular] + pmet_HMR_0537 [cytosol] → 1-acylglycerol-3P-arach [cytosol] + CoA [cytosol]. (No2), encoded by GPAT3.
- 0.0030259 prot_Q86UL3 [extracellular] + pmet_HMR_0537 [cytosol] → 1-acylglycerol-3P-arach [cytosol] + CoA [cytosol]. (No3), encoded by GPAT4.
- (7Z,10Z,13Z,16Z)-docosatetraenoyl-CoA + sn-glycerol-3-phosphate → pmet_HMR_0538 in the cytosol. (arm), encoded by GPAM or GPAT3 or GPAT4.
- 0.0030259 prot_Q9HCL2 [extracellular] + pmet_HMR_0538 [cytosol] → 1-acylglycerol-3P-7,10,13,16-docosa [cytosol] + CoA [cytosol]. (No1), encoded by GPAM.
- 0.0030259 prot_Q53EU6 [extracellular] + pmet_HMR_0538 [cytosol] → 1-acylglycerol-3P-7,10,13,16-docosa [cytosol] + CoA [cytosol]. (No2), encoded by GPAT3.
- 0.0030259 prot_Q86UL3 [extracellular] + pmet_HMR_0538 [cytosol] → 1-acylglycerol-3P-7,10,13,16-docosa [cytosol] + CoA [cytosol]. (No3), encoded by GPAT4.
- (9Z,12Z,15Z,18Z)-tetracosatetraenoyl-CoA + sn-glycerol-3-phosphate → pmet_HMR_0539 in the cytosol. (arm), encoded by GPAM or GPAT3 or GPAT4.
- 0.0030259 prot_Q9HCL2 [extracellular] + pmet_HMR_0539 [cytosol] → 1-acylglycerol-3P-9,12,15,18-tetraco [cytosol] + CoA [cytosol]. (No1), encoded by GPAM.
- 0.0030259 prot_Q53EU6 [extracellular] + pmet_HMR_0539 [cytosol] → 1-acylglycerol-3P-9,12,15,18-tetraco [cytosol] + CoA [cytosol]. (No2), encoded by GPAT3.
- 0.0030259 prot_Q86UL3 [extracellular] + pmet_HMR_0539 [cytosol] → 1-acylglycerol-3P-9,12,15,18-tetraco [cytosol] + CoA [cytosol]. (No3), encoded by GPAT4.
- (6Z,9Z,12Z,15Z,18Z)-tetracosapentaenoyl-CoA + sn-glycerol-3-phosphate → pmet_HMR_0540 in the cytosol. (arm), encoded by GPAM or GPAT3 or GPAT4.
- 0.0030259 prot_Q9HCL2 [extracellular] + pmet_HMR_0540 [cytosol] → 1-acylglycerol-3P-6,9,12,15,18-tetraco [cytosol] + CoA [cytosol]. (No1), encoded by GPAM.
- 0.0030259 prot_Q53EU6 [extracellular] + pmet_HMR_0540 [cytosol] → 1-acylglycerol-3P-6,9,12,15,18-tetraco [cytosol] + CoA [cytosol]. (No2), encoded by GPAT3.
- 0.0030259 prot_Q86UL3 [extracellular] + pmet_HMR_0540 [cytosol] → 1-acylglycerol-3P-6,9,12,15,18-tetraco [cytosol] + CoA [cytosol]. (No3), encoded by GPAT4.
- (4Z,7Z,10Z,13Z,16Z)-docosapentaenoyl-CoA + sn-glycerol-3-phosphate → pmet_HMR_0541 in the cytosol. (arm), encoded by GPAM or GPAT3 or GPAT4.
- 0.0030259 prot_Q9HCL2 [extracellular] + pmet_HMR_0541 [cytosol] → 1-acylglycerol-3P-4,7,10,13,16-docosa [cytosol] + CoA [cytosol]. (No1), encoded by GPAM.
- 0.0030259 prot_Q53EU6 [extracellular] + pmet_HMR_0541 [cytosol] → 1-acylglycerol-3P-4,7,10,13,16-docosa [cytosol] + CoA [cytosol]. (No2), encoded by GPAT3.
- 0.0030259 prot_Q86UL3 [extracellular] + pmet_HMR_0541 [cytosol] → 1-acylglycerol-3P-4,7,10,13,16-docosa [cytosol] + CoA [cytosol]. (No3), encoded by GPAT4.
- (11Z,14Z)-eicosadienoyl-CoA + sn-glycerol-3-phosphate → pmet_HMR_0542 in the cytosol. (arm), encoded by GPAM or GPAT3 or GPAT4.
- 0.0030259 prot_Q9HCL2 [extracellular] + pmet_HMR_0542 [cytosol] → 1-acylglycerol-3P-11,14-eicosa [cytosol] + CoA [cytosol]. (No1), encoded by GPAM.
- 0.0030259 prot_Q53EU6 [extracellular] + pmet_HMR_0542 [cytosol] → 1-acylglycerol-3P-11,14-eicosa [cytosol] + CoA [cytosol]. (No2), encoded by GPAT3.
- 0.0030259 prot_Q86UL3 [extracellular] + pmet_HMR_0542 [cytosol] → 1-acylglycerol-3P-11,14-eicosa [cytosol] + CoA [cytosol]. (No3), encoded by GPAT4.
- (13Z,16Z)-docosadienoyl-CoA + sn-glycerol-3-phosphate → pmet_HMR_0543 in the cytosol. (arm), encoded by GPAM or GPAT3 or GPAT4.
- 0.0030259 prot_Q9HCL2 [extracellular] + pmet_HMR_0543 [cytosol] → 1-acylglycerol-3P-13,16-docosa [cytosol] + CoA [cytosol]. (No1), encoded by GPAM.
- 0.0030259 prot_Q53EU6 [extracellular] + pmet_HMR_0543 [cytosol] → 1-acylglycerol-3P-13,16-docosa [cytosol] + CoA [cytosol]. (No2), encoded by GPAT3.
- 0.0030259 prot_Q86UL3 [extracellular] + pmet_HMR_0543 [cytosol] → 1-acylglycerol-3P-13,16-docosa [cytosol] + CoA [cytosol]. (No3), encoded by GPAT4.
- 10,13,16-docosatrienoyl-CoA + sn-glycerol-3-phosphate → pmet_HMR_0544 in the cytosol. (arm), encoded by GPAM or GPAT3 or GPAT4.
- 0.0030259 prot_Q9HCL2 [extracellular] + pmet_HMR_0544 [cytosol] → 1-acylglycerol-3P-10,13,16-docosa [cytosol] + CoA [cytosol]. (No1), encoded by GPAM.
- 0.0030259 prot_Q53EU6 [extracellular] + pmet_HMR_0544 [cytosol] → 1-acylglycerol-3P-10,13,16-docosa [cytosol] + CoA [cytosol]. (No2), encoded by GPAT3.
- 0.0030259 prot_Q86UL3 [extracellular] + pmet_HMR_0544 [cytosol] → 1-acylglycerol-3P-10,13,16-docosa [cytosol] + CoA [cytosol]. (No3), encoded by GPAT4.
- 1-acylglycerol-LD-TG1 pool [cytosol] + ATP [cytosol] + 7.7809e-07 prot_Q53H12 [extracellular] → 1-acylglycerol-3P-LD-TG1 pool [cytosol] + ADP [cytosol]. (No1), encoded by AGK.
- 1-acylglycerol-3P-LD-TG1 pool + acyl-CoA-LD-TG2 pool → pmet_HMR_0588 in the cytosol. (arm), encoded by ABHD5 or AGPAT4 or MBOAT2 or AGPAT5 or AGPAT3 or AGPAT2 or MBOAT1 or LCLAT1 or AGPAT1.
- pmet_HMR_0588 [cytosol] + 1.4172e-07 prot_Q8WTS1 [extracellular] → CoA [cytosol] + phosphatidate-LD-TAG pool [cytosol]. (No1), encoded by ABHD5.
- H2O + phosphatidate-LD-TAG pool → pmet_HMR_0596 in the cytosol. (arm), encoded by PLPP1 or LPIN2 or PLPPR2 or LPIN3 or LPIN1 or PLPP5 or PLPP4.
- 7.8468e-07 prot_O14494 [extracellular] + pmet_HMR_0596 [cytosol] → 1,2-diacylglycerol-LD-TAG pool [cytosol] + Pi [cytosol]. (No1), encoded by PLPP1.
- 7.8468e-07 prot_Q92539 [extracellular] + pmet_HMR_0596 [cytosol] → 1,2-diacylglycerol-LD-TAG pool [cytosol] + Pi [cytosol]. (No2), encoded by LPIN2.
- 7.8468e-07 prot_Q96GM1 [extracellular] + pmet_HMR_0596 [cytosol] → 1,2-diacylglycerol-LD-TAG pool [cytosol] + Pi [cytosol]. (No3), encoded by PLPPR2.
- 7.8468e-07 prot_Q9BQK8 [extracellular] + pmet_HMR_0596 [cytosol] → 1,2-diacylglycerol-LD-TAG pool [cytosol] + Pi [cytosol]. (No4), encoded by LPIN3.
- 7.8468e-07 prot_Q14693 [extracellular] + pmet_HMR_0596 [cytosol] → 1,2-diacylglycerol-LD-TAG pool [cytosol] + Pi [cytosol]. (No5), encoded by LPIN1.
- 7.8468e-07 prot_Q8NEB5 [extracellular] + pmet_HMR_0596 [cytosol] → 1,2-diacylglycerol-LD-TAG pool [cytosol] + Pi [cytosol]. (No6), encoded by PLPP5.
- 7.8468e-07 prot_Q5VZY2 [extracellular] + pmet_HMR_0596 [cytosol] → 1,2-diacylglycerol-LD-TAG pool [cytosol] + Pi [cytosol]. (No7), encoded by PLPP4.
- pmet_HMR_0588 [cytosol] + 1.4172e-07 prot_Q9NRZ5 [extracellular] → CoA [cytosol] + phosphatidate-LD-TAG pool [cytosol]. (No2), encoded by AGPAT4.
- 1.4172e-07 prot_Q6ZWT7 [extracellular] + pmet_HMR_0588 [cytosol] → CoA [cytosol] + phosphatidate-LD-TAG pool [cytosol]. (No3), encoded by MBOAT2.
- pmet_HMR_0588 [cytosol] + 1.4172e-07 prot_Q9NUQ2 [extracellular] → CoA [cytosol] + phosphatidate-LD-TAG pool [cytosol]. (No4), encoded by AGPAT5.
- pmet_HMR_0588 [cytosol] + 1.4172e-07 prot_Q9NRZ7 [extracellular] → CoA [cytosol] + phosphatidate-LD-TAG pool [cytosol]. (No5), encoded by AGPAT3.
- pmet_HMR_0588 [cytosol] + 1.4172e-07 prot_O15120 [extracellular] → CoA [cytosol] + phosphatidate-LD-TAG pool [cytosol]. (No6), encoded by AGPAT2.
- 1.4172e-07 prot_Q6ZNC8 [extracellular] + pmet_HMR_0588 [cytosol] → CoA [cytosol] + phosphatidate-LD-TAG pool [cytosol]. (No7), encoded by MBOAT1.
- 1.4172e-07 prot_Q6UWP7 [extracellular] + pmet_HMR_0588 [cytosol] → CoA [cytosol] + phosphatidate-LD-TAG pool [cytosol]. (No8), encoded by LCLAT1.
- pmet_HMR_0588 [cytosol] + 1.4172e-07 prot_Q99943 [extracellular] → CoA [cytosol] + phosphatidate-LD-TAG pool [cytosol]. (No9), encoded by AGPAT1.
- 1-acylglycerol-LD-PC pool [cytosol] + ATP [cytosol] + 7.7809e-07 prot_Q53H12 [extracellular] → 1-acylglycerol-3P-LD-PC pool [cytosol] + ADP [cytosol] + H+ [cytosol]. (No1), encoded by AGK.
- 1-acylglycerol-LD-PE pool [cytosol] + ATP [cytosol] + 7.7809e-07 prot_Q53H12 [extracellular] → 1-acylglycerol-3P-LD-PE pool [cytosol] + ADP [cytosol] + H+ [cytosol]. (No1), encoded by AGK.
- 1-acylglycerol-LD-PS pool [cytosol] + ATP [cytosol] + 7.7809e-07 prot_Q53H12 [extracellular] → 1-acylglycerol-3P-LD-PS pool [cytosol] + ADP [cytosol] + H+ [cytosol]. (No1), encoded by AGK.
- 1-acylglycerol-LD-PI pool [cytosol] + ATP [cytosol] + 7.7809e-07 prot_Q53H12 [extracellular] → 1-acylglycerol-3P-LD-PI pool [cytosol] + ADP [cytosol] + H+ [cytosol]. (No1), encoded by AGK.
- 1-acylglycerol-LD-SM pool [cytosol] + ATP [cytosol] + 7.7809e-07 prot_Q53H12 [extracellular] → 1-acylglycerol-3P-LD-SM pool [cytosol] + ADP [cytosol] + H+ [cytosol]. (No1), encoded by AGK.
- H2O + PC-LD pool → pmet_HMR_5254 in the lysosome. (arm), encoded by PLA2G4C or PLA2G12A or PLAAT3 or PLA2G6 or PLA2G4B.
- pmet_HMR_5254 [lysosome] + 1.3275e-08 prot_Q9UP65 [extracellular] → 2-lysolecithin pool [lysosome] + fatty acid-LD-PC pool [lysosome]. (No1), encoded by PLA2G4C.
- pmet_HMR_5254 [lysosome] + 1.3275e-08 prot_Q9BZM1 [extracellular] → 2-lysolecithin pool [lysosome] + fatty acid-LD-PC pool [lysosome]. (No2), encoded by PLA2G12A.
- pmet_HMR_5254 [lysosome] + 0.00025253 prot_P53816 [extracellular] → 2-lysolecithin pool [lysosome] + fatty acid-LD-PC pool [lysosome]. (No3), encoded by PLAAT3.
- pmet_HMR_5254 [lysosome] + 1.3275e-08 prot_O60733 [extracellular] → 2-lysolecithin pool [lysosome] + fatty acid-LD-PC pool [lysosome]. (No4), encoded by PLA2G6.
- pmet_HMR_5254 [lysosome] + 1.3275e-08 prot_P0C869 [extracellular] → 2-lysolecithin pool [lysosome] + fatty acid-LD-PC pool [lysosome]. (No5), encoded by PLA2G4B.
- 1-alkyl-2-acylglycerol + CDP-ethanolamine → pmet_HMR_7599 in the cytosol. (arm), encoded by CEPT1 or SELENOI.
- pmet_HMR_7599 [cytosol] + 0.0046975 prot_Q9Y6K0 [extracellular] → 1-alkyl-2-acylglycerophosphoethanolamine [cytosol] + CMP [cytosol]. (No1), encoded by CEPT1.
- pmet_HMR_7599 [cytosol] + 0.0046975 prot_Q9C0D9 [extracellular] → 1-alkyl-2-acylglycerophosphoethanolamine [cytosol] + CMP [cytosol]. (No2), encoded by SELENOI.
- glyceraldehyde + H+ + NADPH → pmet_HMR_0453 in the cytosol. (arm), encoded by AKR1B1 or AKR1A1 or ADH5 or AKR1B10.
- 1.9425e-06 prot_P15121 [extracellular] + pmet_HMR_0453 [cytosol] → glycerol [cytosol] + NADP+ [cytosol]. (No1), encoded by AKR1B1.
- glycerol + NADP+ → pmet_HMR_0453_REV in the cytosol. (reversible) (arm), encoded by AKR1B1 or AKR1A1 or ADH5 or AKR1B10.
- 1.9425e-06 prot_P15121 [extracellular] + pmet_HMR_0453_REV [cytosol] → glyceraldehyde [cytosol] + H+ [cytosol] + NADPH [cytosol]. (reversible) (No1), encoded by AKR1B1.
- glyceraldehyde + H2O + NAD+ → pmet_HMR_0456 in the cytosol. (arm), encoded by ALDH3A2 or ALDH2 or ALDH1B1 or ALDH9A1 or ALDH7A1.
- 7.9365e-05 prot_P51648 [extracellular] + pmet_HMR_0456 [cytosol] → glycerate [cytosol] + 2 H+ [cytosol] + NADH [cytosol]. (No1), encoded by ALDH3A2.
- 7.9365e-05 prot_P05091 [extracellular] + pmet_HMR_0456 [cytosol] → glycerate [cytosol] + 2 H+ [cytosol] + NADH [cytosol]. (No2), encoded by ALDH2.
- 7.9365e-05 prot_P30837 [extracellular] + pmet_HMR_0456 [cytosol] → glycerate [cytosol] + 2 H+ [cytosol] + NADH [cytosol]. (No3), encoded by ALDH1B1.
- 7.9365e-05 prot_P49189 [extracellular] + pmet_HMR_0456 [cytosol] → glycerate [cytosol] + 2 H+ [cytosol] + NADH [cytosol]. (No4), encoded by ALDH9A1.
- 7.9365e-05 prot_P49419 [extracellular] + pmet_HMR_0456 [cytosol] → glycerate [cytosol] + 2 H+ [cytosol] + NADH [cytosol]. (No5), encoded by ALDH7A1.
- 0.0098155 prot_P14550 [extracellular] + pmet_HMR_0453_REV [cytosol] → glyceraldehyde [cytosol] + H+ [cytosol] + NADPH [cytosol]. (reversible) (No2), encoded by AKR1A1.
- 9.812e-07 prot_P11766 [extracellular] + pmet_HMR_0453_REV [cytosol] → glyceraldehyde [cytosol] + H+ [cytosol] + NADPH [cytosol]. (reversible) (No3), encoded by ADH5.
- 1.1067e-06 prot_O60218 [extracellular] + pmet_HMR_0453_REV [cytosol] → glyceraldehyde [cytosol] + H+ [cytosol] + NADPH [cytosol]. (reversible) (No4), encoded by AKR1B10.
- 4.2735e-05 prot_P14550 [extracellular] + pmet_HMR_0453 [cytosol] → glycerol [cytosol] + NADP+ [cytosol]. (No2), encoded by AKR1A1.
- 5.7774e-08 prot_P11766 [extracellular] + pmet_HMR_0453 [cytosol] → glycerol [cytosol] + NADP+ [cytosol]. (No3), encoded by ADH5.
- 1.5518e-06 prot_O60218 [extracellular] + pmet_HMR_0453 [cytosol] → glycerol [cytosol] + NADP+ [cytosol]. (No4), encoded by AKR1B10.

Subsystem: Glycerolipid metabolism